Biomass and maintenance functions in Pseudomonas putida KT2440
Subsystem of m9-EX_glc_e:7.44Context_Model (extrevaro/e-merlin), a genome-scale metabolic model of Pseudomonas putida KT2440. It holds 3 reactions and 1 gene.
The model file names no subsystems; reactions are grouped by the subsystem or pathway that their identifiers have in BiGG, VMH, KEGG or MetaCyc, so a group may be only a fragment of its pathway.

reaction | equation | compartment | EC | gene rule | PMID
Biomass P putida KT2440  aa DNA RNA ATP murein FA ions soluble | 0.000223 10-Formyltetrahydrofolate [cytosol] + 0.000223 [4Fe-4S] iron-sulfur cluster [cytosol] + 0.000223 [2Fe-2S] iron-sulfur cluster [cytosol] + 0.000223 5-Methyltetrahydrofolate [cytosol] + 0.000279 Acetyl-CoA [cytosol] + 0.000223 Adenosylcobalamin [cytosol] + 0.598267 L-Alanine [cytosol] + 46.9189 ATP C10H12N5O13P3 [cytosol] + 0.000223 Chorismate [cytosol] + 0.000223 S-Adenosyl-L-methionine [cytosol] + 0.000223 Bis-molybdopterin guanine dinucleotide [cytosol] + 0.000223 Biotinyl 5 AMP C20H27N7O9PS [cytosol] + 0.004226 Chloride [cytosol] + 1.8e-05 Cardiolipin (tetratetradecanoyl, n-C14:0) [periplasm] + 0.000578 Cardiolipin (tetrahexadecanoyl, n-C16:0) [periplasm] + 0.002873 Cardiolipin (tetrahexadec-9-enoyl, n-C16:1) [periplasm] + 0.000192 Cardiolipin (tetraoctadecanoyl, n-C18:0) [periplasm] + 0.001309 Cardiolipin (tetraoctadec-11-enoyl, n-C18:1) [periplasm] + 0.354251 L-Arginine [cytosol] + 0.004226 Calcium [cytosol] + 0.158931 L-Asparagine [cytosol] + 0.000167 CoA [cytosol] + 0.002817 Co2+ [cytosol] + 0.284685 L-Aspartate [cytosol] + 0.00041 Cyclopropane phosphatidylethanolamine (dihexadec-9,10-cyclo-anoyl, n-C16:0 cyclo) [cytosol] + 0.000226 Cyclopropane phosphatidylglycerol (dihexadec-9,10-cyclo-anoyl, n-C16:0 cyclo) [cytosol] + 0.055652 L-Cysteine [cytosol] + 0.010804 DATP C10H12N5O12P3 [cytosol] + 0.159783 CTP C9H12N3O14P3 [cytosol] + 0.002817 Copper [cytosol] + 0.01721 DCTP C9H12N3O13P3 [cytosol] + 0.010854 DTTP C10H13N2O14P3 [cytosol] + 0.017423 DGTP C10H12N5O13P3 [cytosol] + 0.000223 FAD [cytosol] + 0.00634 Fe2+ [cytosol] + 0.00634 Iron (Fe3+) [cytosol] + 0.301809 L-Glutamate [cytosol] + 0.251507 L-Glutamine [cytosol] + 0.431309 Glycine [cytosol] + 0.158509 Potassium [cytosol] + 0.628769 L-Leucine [cytosol] + 0.000223 Reduced glutathione [cytosol] + 0.210704 GTP C10H12N5O14P3 [cytosol] + 0.000223 Lipoate (protein bound) [cytosol] + 41.3974 H2O [cytosol] + 3.1e-05 Malonyl CoA C24H33N7O19P3S [cytosol] + 0.008696 Lipopolysacharide LPS from P putida KT2440 [extracellular space] + 0.180336 L-Lysine [cytosol] + 0.000223 Heme O C49H56FeN4O5 [cytosol] + 0.122008 L-Methionine [cytosol] + 0.126289 L-Histidine [cytosol] + 0.007044 Magnesium [cytosol] + 0.002817 Nickel [cytosol] + 0.000223 5,10-Methylenetetrahydrofolate [cytosol] + 0.002817 Manganese [cytosol] + 0.002817 Molybdate [cytosol] + 0.000223 Molybdopterin guanine dinucleotide [cytosol] + 0.001979 Two linked disacharide tripeptide murein units (uncrosslinked, middle of chain) [periplasm] + 0.000326 Two disacharide linked murein units, tripeptide crosslinked tetrapeptide (A2pm->D-ala) (middle of chain) [periplasm] + 0.007917 Two linked disacharide tetrapeptide murein units (uncrosslinked, middle of chain) [periplasm] + 0.002941 Two disacharide linked murein units, tetrapeptide corsslinked tetrapeptide (A2pm->D-ala) (middle of chain) [periplasm] + 6.6e-05 Three disacharide linked murein units (tetrapeptide crosslinked tetrapeptide (A2pm->D-ala) & tetrapeptide corsslinked tetrapeptide (A2pm->D-ala)) (middle of chain) [periplasm] + 0.003522 Sodium [cytosol] + 0.001786 NAD+ [cytosol] + 0.244551 L-Isoleucine [cytosol] + 4.4e-05 NADH [cytosol] + 0.000111 NADP+ [cytosol] + 0.000335 NADPH [cytosol] + 0.010567 Ammonium [cytosol] + 0.000251 Phosphatidylethanolamine (ditetradecanoyl, n-C14:0) [cytosol] + 0.007882 Phosphatidylethanolamine (dihexadecanoyl, n-C16:0) [cytosol] + 0.039155 Phosphatidylethanolamine (dihexadec-9enoyl, n-C16:1) [cytosol] + 0.002622 Phosphatidylethanolamine (dioctadecanoyl, n-C18:0) [cytosol] + 0.017845 Phosphatidylethanolamine (dioctadec-11-enoyl, n-C18:1) [cytosol] + 0.000138 Phosphatidylglycerol (ditetradecanoyl, n-C14:0) [cytosol] + 0.004354 Phosphatidylglycerol (dihexadecanoyl, n-C16:0) [cytosol] + 0.021632 Phosphatidylglycerol (dihexadec-9-enoyl, n-C16:1) [cytosol] + 0.001449 Phosphatidylglycerol (dioctadecanoyl, n-C18:0) [cytosol] + 0.000223 Reduced pyrroloquinoline-quinone [cytosol] + 0.009859 Phosphatidylglycerol (dioctadec-11-enoyl, n-C18:1) [cytosol] + 0.191038 L-Phenylalanine [cytosol] + 0.000223 Protoheme C34H30FeN4O4 [cytosol] + 0.26328 L-Proline [cytosol] + 0.003522 Sulfate [cytosol] + 0.03327 Putrescine [cytosol] + 9.8e-05 Succinyl-CoA [cytosol] + 0.000223 Pyridoxal 5'-phosphate [cytosol] + 0.000223 Pyoverdine P putida specific [extracellular space] + 0.077592 L-Tryptophan [cytosol] + 0.000223 Ubiquinol-8 [cytosol] + 0.000223 5,6,7,8-Tetrahydrofolate [cytosol] + 0.000223 Tetrahydromonapterin [cytosol] + 0.135921 L-Tyrosine [cytosol] + 0.000223 Thiamine diphosphate [cytosol] + 0.256324 L-Threonine [cytosol] + 0.000223 Riboflavin C17H20N4O6 [cytosol] + 5.5e-05 Undecaprenyl diphosphate [cytosol] + 0.301274 L-Serine [cytosol] + 0.000223 Siroheme C42H36FeN4O16 [cytosol] + 0.143215 UTP C9H11N2O15P3 [cytosol] + 0.389034 L-Valine [cytosol] + 0.002817 Zinc [cytosol] -> 46.7502 ADP C10H12N5O10P2 [cytosol] + 46.7502 H+ [cytosol] + 46.7467 Phosphate [cytosol] + 0.73868 Diphosphate [cytosol] | several | - | - | -
Nucleoside-triphosphatase (ATP) | ATP C10H12N5O13P3 + H2O -> ADP C10H12N5O10P2 + H+ + Phosphate | cytosol | 3.6.1.15, 3.6.1.3, 3.6.1.5 | PP_4903 | -
ATP maintenance requirement | ATP C10H12N5O13P3 + H2O -> ADP C10H12N5O10P2 + H+ + Phosphate | cytosol | 3.6.1.15, 3.6.1.3, 3.6.1.5 | - | -